Escherichia_coli_K12_SEED_model (yw595/SEED): Trehalose Biosynthesis
Organism: Escherichia coli K-12
3 reactions and 3 genes.

1. UDPglucose:D-glucose-6-phosphate 1-alpha-D-glucosyltransferase, EC 2.4.1.15
   UDP-glucose + D-glucose-6-phosphate <-> UDP + Trehalose 6-phosphate  (cytosol)
   Genes: peg.1880

2. Trehalose-6-phosphate phosphohydrolase, EC 3.1.3.12
   H2O + Trehalose 6-phosphate -> Phosphate + H+ + TRHL  (cytosol)
   Genes: peg.1881

3. alpha,alpha-Trehalose:orthophosphate beta-D-glucosyltransferase, EC 2.4.1.64
   Phosphate + H+ + TRHL <-> D-Glucose + beta-D-Glucose 1-phosphate  (cytosol)
   Genes: peg.1304

Genes: peg.1880, peg.1304, peg.1881